Pentose phosphate pathway in Homo sapiens
Subsystem of Generic genome-scale metabolic model of Homo sapiens (QuantitativeBiology/ai-hackathon-humangem), a genome-scale metabolic model of Homo sapiens. It holds 26 reactions and 25 genes.

1. D-ribose-5-phosphate aldose-ketose-isomerase, EC 5.3.1.6
   ribose-5-phosphate ⇌ ribulose-5-phosphate  (endoplasmic reticulum)
   Genes: RPIA
   Evidence: PMID 14690456, 14988808, 15234337, 2843500
   Rhea 14657; KEGG R01056; MetaNetX MNXR146354

2. D-Ribose 1,5-phosphomutase, EC 5.4.2.2, 5.4.2.7
   ribose-1-phosphate ⇌ ribose-5-phosphate  (cytosol)
   Genes: PGM2
   Evidence: PMID 14953458, 3023765, 5769188, 8050998
   Rhea 18793; KEGG R01057; MetaNetX MNXR144330

3. ATP:D-ribose-5-phosphate diphosphotransferase, EC 2.7.6.1
   ATP + ribose-5-phosphate → AMP + H+ + PRPP  (cytosol)
   Genes: PRPS2 or PRPS1 or PRPS1L1
   Evidence: PMID 11101685, 7572345
   Rhea 15609; KEGG R01049; MetaNetX MNXR146142

4. ATP:D-ribose 5-phosphotransferase, EC 2.7.1.15
   ADP + H+ + ribose-5-phosphate ⇌ ATP + ribose  (cytosol)
   Genes: RBKS
   Evidence: PMID 13295274, 17618002
   Rhea 13697; KEGG R01051; MetaNetX MNXR146237

5. aldehyde dehydrogenase [NAD(P)(+)] (ribose), EC 1.2.1.5
   H+ + NADH + ribose ⇌ NAD+ + ribitol  (cytosol)
   Genes: ALDH3B1 or ALDH3A1 or ALDH3B2 or ALDH1A3
   Evidence: PMID 15234337
   MetaNetX MNXR146806

6. D-ribose-5-phosphate aldose-ketose-isomerase, EC 5.3.1.6
   ribose-5-phosphate ⇌ ribulose-5-phosphate  (cytosol)
   Genes: RPIA
   Evidence: PMID 14690456, 14988808, 15234337, 2843500
   Rhea 14657; KEGG R01056; MetaNetX MNXR146354

7. D-Ribulose-5-phosphate 3-epimerase, EC 5.1.3.1
   D-xylulose-5-phosphate ⇌ ribulose-5-phosphate  (cytosol)
   Genes: RPE or RPEL1
   Evidence: PMID 15234337, 234468, 2843500
   Rhea 13677; KEGG R01529; MetaNetX MNXR104083

8. transketolase (D-xylulose-5-phosphate), EC 2.2.1.1
   D-xylulose-5-phosphate + ribose-5-phosphate ⇌ D-glyceraldehyde 3-phosphate + sedoheptulose-7-phosphate  (cytosol)
   Genes: TKTL1 or TKTL2 or TKT
   Evidence: PMID 13385248, 2495942
   Rhea 10508; KEGG R01641; MetaNetX MNXR152016

9. deoxyribose-phosphate aldolase, EC 4.1.2.4
   2-deoxy-D-ribose-5-phosphate ⇌ acetaldehyde + D-glyceraldehyde 3-phosphate  (cytosol)
   Genes: DERA
   Evidence: PMID 4989681, 9226884
   Rhea 12821; KEGG R01066; MetaNetX MNXR153402

10. D-Fructose 6-phosphate:D-glyceraldehyde-3-phosphate glycolaldehyde transferase, EC 2.2.1.1
   D-xylulose-5-phosphate + erythrose-4-phosphate ⇌ fructose-6-phosphate + D-glyceraldehyde 3-phosphate  (cytosol)
   Genes: TKTL1 or TKTL2 or TKT
   Evidence: PMID 234468, 2495942, 2843500, 3089282, 5141430, 7115375, 7154948, 9924800
   KEGG R01067; MetaNetX MNXR124172

11. sedoheptulose-7-phosphate:D-glyceraldehyde-3-phosphate glyceronetransferase, EC 2.2.1.2
   D-glyceraldehyde 3-phosphate + sedoheptulose-7-phosphate ⇌ erythrose-4-phosphate + fructose-6-phosphate  (cytosol)
   Genes: TALDO1
   Evidence: PMID 8549825
   KEGG R08575; MetaNetX MNXR124173

12. ATP:Sedoheptulose 7-phosphate 1-phosphotransferase, EC 2.7.1.11
   ATP + sedoheptulose-7-phosphate → ADP + H+ + sedoheptulose-1,7-bisphosphate  (cytosol)
   Genes: PFKP or PFKL
   Evidence: PMID 4084320, 4272358
   Rhea 31443; KEGG R01843; MetaNetX MNXR145949

13. MAR20070, EC 3.1.3.11
   H2O + sedoheptulose-1,7-bisphosphate → Pi + sedoheptulose-7-phosphate  (cytosol)
   Evidence: PMID 6998788
   Rhea 17461; KEGG R01845; MetaNetX MNXR146377
   Note: https://doi.org/10.1007/BF02702726

14. ATP:sedoheptulose 7-phosphate, EC 2.7.1.14
   ATP + sedoheptulose ⇌ ADP + H+ + sedoheptulose-7-phosphate  (cytosol)
   Genes: SHPK
   Rhea 23844; KEGG R01844; MetaNetX MNXR147450

15. 2-deoxy-D-ribose 1-phosphate 1,5-phosphomutase, EC 5.4.2.7
   2-deoxy-D-ribose-1-phosphate ⇌ 2-deoxy-D-ribose-5-phosphate  (cytosol)
   Genes: PGM2
   Evidence: PMID 3023765
   Rhea 27658; KEGG R02749; MetaNetX MNXR146101

16. ATP:2-deoxy-D-ribose 5-phosphotransferase, EC 2.7.1.15
   ATP + deoxyribose → 2-deoxy-D-ribose-5-phosphate + ADP + H+  (cytosol)
   Genes: RBKS
   Rhea 30871; KEGG R02750

17. Glucose 6-Phosphate Dehydrogenase, EC 1.1.1.49
   glucose-6-phosphate + NADP+ → glucono-1,5-lactone-6-phosphate + H+ + NADPH  (cytosol)
   Genes: G6PD
   Evidence: PMID 13575411, 15774558, 16756494, 2753047, 4169027, 4382012
   Rhea 15841; KEGG R00835; MetaNetX MNXR192434
   Note: Harpers illustrated Biochemistry (2009) 28th edition pages 174-183, ISBN:9781282335806

18. 6-Phospho-D-glucono-1,5-lactone lactonohydrolase, EC 3.1.1.31
   glucono-1,5-lactone-6-phosphate + H2O → 6-phospho-D-gluconate + H+  (cytosol)
   Genes: PGLS
   Evidence: PMID 3858849, 3932573, 6852020, 971315
   Rhea 12556; KEGG R02035; MetaNetX MNXR188641

19. Phosphogluconate dehydrogenase, EC 1.1.1.44
   6-phospho-D-gluconate + NADP+ → CO2 + NADPH + ribulose-5-phosphate  (cytosol)
   Genes: PGD
   Evidence: PMID 12398160, 1504088, 15558954, 16756494, 2753047, 3943305, 6212636, 7194116, 7225115, 7623792, 4382012, 13575411
   Rhea 10117, 10116; KEGG R01528; MetaNetX MNXR100389
   Note: Harpers illustrated Biochemistry (2009) 28th edition pages 174-183, ISBN:9781282335806

20. ATP:D-gluconate 6-phosphotransferase, EC 2.3.1.57
   6-phospho-D-gluconate + ADP + H+ ⇌ ATP + D-gluconic acid  (cytosol)
   Genes: IDNK
   Evidence: PMID 10978316
   Rhea 19433; KEGG R01737; MetaNetX MNXR100390

21. ATP:sedoheptulose 1-phosphotransferase, EC 2.7.1.3
   ATP + sedoheptulose ⇌ ADP + H+ + sedoheptulose-1-phosphate  (cytosol)
   KEGG R03819; MetaNetX MNXR148381

22. L-Arabinitol 4-Dehydrogenase, EC 3.1.1.4
   NAD+ + D-Arabitol ⇌ H+ + L-xylulose + NADH  (cytosol)
   Evidence: PMID 16435225
   MetaNetX MNXR154181

23. D-glucose-6-phosphate:NADP+ 1-oxidoreductase, EC 1.1.1.49
   glucose-6-phosphate + NADP+ → glucono-1,5-lactone-6-phosphate + H+ + NADPH  (endoplasmic reticulum)
   Genes: G6PD
   Evidence: PMID 15774558, 16756494, 2753047, 4169027
   Rhea 15841; KEGG R00835; MetaNetX MNXR192434

24. 6-Phospho-D-glucono-1,5-lactone lactonohydrolase, EC 3.1.1.31
   glucono-1,5-lactone-6-phosphate + H2O → 6-phospho-D-gluconate + H+  (endoplasmic reticulum)
   Genes: H6PD
   Evidence: PMID 3858849, 3932573, 6852020, 971315
   Rhea 12556; KEGG R02035; MetaNetX MNXR188641

25. 6-phospho-D-gluconate:NADP+ 2-oxidoreductase (decarboxylating), EC 1.1.1.44
   6-phospho-D-gluconate + NADP+ → CO2 + NADPH + ribulose-5-phosphate  (endoplasmic reticulum)
   Evidence: PMID 12398160, 1504088, 15558954, 16756494, 2753047, 3943305, 6212636, 7194116, 7225115, 7623792
   Rhea 10117, 10116; KEGG R01528; MetaNetX MNXR100389

26. D-glucose-6-phosphate:NAD+ 1-oxidoreductase, EC 3.1.1.31
   glucono-1,5-lactone-6-phosphate + H+ + NADH ⇌ glucose-6-phosphate + NAD+  (endoplasmic reticulum)
   Genes: H6PD
   Rhea 38215; KEGG R10520; MetaNetX MNXR153708

Genes: PRPS2, PRPS1, PRPS1L1, G6PD, RBKS, RPIA, PGM2, DERA, TKTL1, TKTL2, TKT, PGD, IDNK, RPE, RPEL1, TALDO1, PFKP, PFKL, H6PD, PGLS, ALDH3B1, ALDH3A1, ALDH3B2, ALDH1A3, SHPK